One subsystem of model_modified (SysBioChalmers/EnzymeConstrained_humanModels), a genome-scale metabolic model of Homo sapiens: 17 reactions and 32 genes.

reaction | equation | compartment | EC | gene rule | PMID
HMR_3933 | formylglutathione + H+ + NADH <=> hydroxymethylglutathione + NAD+ | cytosol | 1.1.1.284 | ADH5 | 18288723
HMR_3937 | formylglutathione + H2O => formate + GSH + H+ | cytosol | 3.1.2.12 | ESD | 18288723
HMR_4116 | 2 GSH + H2O2 => GSSG + 2 H2O | cytosol | 1.11.1.9, 1.11.1.15 | GPX7 or PRDX1 or PRDX6 or PRDX5 or GPX8 or PRDX3 or GPX4 or PRDX2 or GPX2 or GPX6 or GPX3 or GPX5 or GPX1 | 12427732, 2229017, 25178, 28781, 4209402, 6882790, 7437054
HMR_3868 | GSSG + H+ + NADH => 2 GSH + NAD+ | cytosol | 1.8.1.7 | GSR | 10781871, 12821209, 237878, 31912, 4380255, 8981046, 9621574
HMR_4175 | GSH + H2O => cys-gly + glutamate | cytosol | 2.3.2.2, 3.4.11.4 | GGT5 or GGT1 or GGTLC2 or GGT7 or ENSG00000133475 or GGT6 | 1968061, 3511062
HMR_4328 | cys-gly + H2O => cysteine + glycine | cytosol | 3.4.11.1, 3.4.11.2 | LAP3 or NPEPPS or ANPEP | 16189153, 9751082
HMR_4324 | ATP + cysteine + glutamate => ADP + gamma-glutamyl-cysteine + H+ + Pi | cytosol | 6.3.2.2 | GCLC or GCLM | 10218110, 10978506
HMR_4326 | ATP + gamma-glutamyl-cysteine + glycine => ADP + GSH + H+ + Pi | cytosol | 6.3.2.3 | GSS | 10978506, 11080313, 2888673
HMR_8769 | alanine [cytosol] + GSH [cytosol] => (5-L-glutamyl)-L-amino acid [extracellular] + cys-gly [extracellular] | several | 2.3.2.2 | GGT5 or GGT1 or GGTLC2 or GGT7 or ENSG00000133475 or GGTLC1 or GGT6 | -
HMR_8770 | (5-L-glutamyl)-L-amino acid [extracellular] => 5-oxoproline [cytosol] + alanine [cytosol] | several | 2.3.2.4 | GGCT or GGACT | -
HMR_3889 | 5-oxoproline + ATP + 2 H2O => ADP + glutamate + H+ + Pi | cytosol | 3.5.2.9 | OPLAH | 10078874, 9516961
HMR_4329 | cys-gly + H2O => cysteine + glycine | extracellular | 3.4.11.1, 3.4.11.2 | LAP3 or NPEPPS or ANPEP | 16189153, 9751082
HMR_4708 | gamma-glutamyl-cysteine => 5-oxoproline + cysteine | cytosol | 2.3.2.4 | GGCT or GGACT | 6137189
HMR_4120 | 2 GSH + H2O2 => GSSG + 2 H2O | extracellular | 1.11.1.9, 1.11.1.15 | GPX7 or PRDX1 or PRDX6 or PRDX5 or GPX8 or PRDX3 or GPX4 or PRDX2 or GPX2 or GPX6 or GPX3 or GPX5 or GPX1 | 12427732, 2229017, 25178, 28781, 4209402, 6882790, 7437054
HMR_4176 | GSH + H2O => cys-gly + glutamate | extracellular | 2.3.2.2, 3.4.11.4 | GGT5 or GGT1 or GGTLC2 or GGT7 or ENSG00000133475 or GGT6 | 1968061, 3511062
HMR_3869 | GSSG + H+ + NADH => 2 GSH + NAD+ | mitochondria | 1.8.1.7 | GSR | 10781871, 12821209, 237878, 31912, 4380255, 8981046, 9621574
HMR_4121 | 2 GSH + H2O2 => GSSG + 2 H2O | mitochondria | 1.11.1.9, 1.11.1.15 | GPX7 or PRDX1 or PRDX6 or PRDX5 or GPX8 or PRDX3 or GPX4 or PRDX2 or GPX2 or GPX6 or GPX3 or GPX5 or GPX1 | 12427732, 2229017, 25178, 28781, 4209402, 6882790, 7437054

Genes: GSR, OPLAH, ADH5, ESD, GPX7, PRDX1, PRDX6, PRDX5, GPX8, PRDX3, GPX4, PRDX2, GPX2, GPX6, GPX3, GPX5, GPX1, GGT5, GGT1, GGTLC2, GGT7, ENSG00000133475, GGT6, GCLC, GCLM, GSS, LAP3, NPEPPS, ANPEP, GGCT, GGACT, GGTLC1

Subsystem: Glutathione metabolism